A KEGG organism pathway
Organism: Mirounga leonina (Southern elephant seal) (Eukaryotes > Animals > Mammals > Carnivora) (part 13 of 15)
The steps and any description are KEGG's general ones. This genome's genes are matched to them by orthology.

[Further reactions]
* Pyridoxal <=> 4-Pyridoxate. Pyridoxal + Oxygen + H2O <=> 4-Pyridoxate + Hydrogen peroxide (R01709, EC 1.2.3.1). Catalysed by aldehyde oxidase: 118012164, 118012656, 118012657.
* Pyridoxal <=> Pyridoxamine. Pyridoxamine + H2O + Oxygen <=> Pyridoxal + Ammonia + Hydrogen peroxide (R01710, EC 1.4.3.5). Catalysed by pyridoxamine 5'-phosphate oxidase: PNPO.
* Pyridoxal <=> Pyridoxine. Pyridoxine + Oxygen <=> Pyridoxal + Hydrogen peroxide (R01711, EC 1.4.3.5). Catalysed by pyridoxamine 5'-phosphate oxidase: PNPO.
* (R)-S-Lactoylglutathione <=> (R)-Lactate. (R)-S-Lactoylglutathione + H2O <=> Glutathione + (R)-Lactate (R01736, EC 3.1.2.6). Catalysed by hydroxyacylglutathione hydrolase: 118021297, HAGH (118021706).
* D-Sorbitol <=> alpha-D-Glucose. D-Sorbitol + NADP+ <=> alpha-D-Glucose + NADPH + H+ (R01787, EC 1.1.1.21). Catalysed by aldehyde reductase: AKR1B1.
* Sedoheptulose <=> Sedoheptulose 7-phosphate. ATP + Sedoheptulose <=> ADP + Sedoheptulose 7-phosphate (R01844, EC 2.7.1.14). Catalysed by sedoheptulokinase: SHPK (118025172).
* D-Glucosamine <=> D-Glucosamine 6-phosphate. ATP + D-Glucosamine <=> ADP + D-Glucosamine 6-phosphate (R01961, EC 2.7.1.1). Catalysed by hexokinase: HK2, HK3, 118018146, 118018157, 118018915, 118018931.
* Histamine <=> Imidazole-4-acetaldehyde. Histamine + Oxygen + H2O <=> Imidazole-4-acetaldehyde + Ammonia + Hydrogen peroxide (R02150, EC 1.4.3.22). Catalysed by diamine oxidase: AOC1.
* Imidazole-4-acetaldehyde <=> Imidazole-4-acetate. Imidazole-4-acetaldehyde + NAD+ + H2O <=> Imidazole-4-acetate + NADH + H+ (R04065, EC 1.2.1.3). Catalysed by aldehyde dehydrogenase (NAD+): ALDH16A1, ALDH3A2, 118010107, ALDH1B1, ALDH2; aldehyde dehydrogenase family 9 member A1: ALDH9A1; aldehyde dehydrogenase family 7 member A1: ALDH7A1.
* Histamine <=> N-Methylhistamine. S-Adenosyl-L-methionine + Histamine <=> S-Adenosyl-L-homocysteine + N-Methylhistamine (R02155, EC 2.1.1.8). Catalysed by histamine N-methyltransferase: HNMT (118012493).
* N-Methylhistamine <=> Methylimidazole acetaldehyde. N-Methylhistamine + H2O + Oxygen <=> Methylimidazole acetaldehyde + Ammonia + Hydrogen peroxide (R04674, EC 1.4.3.22, 1.4.3.4). Catalysed by monoamine oxidase: MAOA, MAOB; diamine oxidase: AOC1.
* Methylimidazole acetaldehyde <=> Methylimidazoleacetic acid. Methylimidazole acetaldehyde + NAD+ + H2O <=> Methylimidazoleacetic acid + NADH + H+ (R04996, EC 1.2.1.5). Catalysed by aldehyde dehydrogenase (NAD(P)+): ALDH3A1, 118015647, ALDH3B1.
* 5alpha-Pregnane-3,20-dione <=> Progesterone. 5alpha-Pregnane-3,20-dione + NADP+ <=> Progesterone + NADPH + H+ (R02208, EC 1.3.1.22). Catalysed by 3-oxo-5-alpha-steroid 4-dehydrogenase 1: SRD5A1; 3-oxo-5-alpha-steroid 4-dehydrogenase 2: SRD5A2; 3-oxo-5-alpha-steroid 4-dehydrogenase 3 / polyprenol reductase: SRD5A3.
* Prostaglandin H2 <=> Prostaglandin G2. Prostaglandin H2 + Acceptor + H2O <=> Prostaglandin G2 + Reduced acceptor (R00073, EC 1.14.99.1). Catalysed by prostaglandin-endoperoxide synthase 1: PTGS1 (118017727); prostaglandin-endoperoxide synthase 2: PTGS2 (118013715).
* Prostaglandin G2 <=> Arachidonate. Arachidonate + 2 Oxygen <=> Prostaglandin G2 (R01590, EC 1.14.99.1). Catalysed by prostaglandin-endoperoxide synthase 1: PTGS1; prostaglandin-endoperoxide synthase 2: PTGS2.
* Arachidonate <=> Phosphatidylcholine. Phosphatidylcholine + H2O <=> 1-Acyl-sn-glycero-3-phosphocholine + Arachidonate (R01317, EC 3.1.1.4). Catalysed by secretory phospholipase A2: PLA2G1B, PLA2G3, PLA2G2C, PLA2G2F, 118020316, 118020317, 118020318, PLA2G12B, 118021946, PLA2G12A; phospholipase B1, membrane-associated: PLB1; cytosolic phospholipase A2: PLA2G4E, PLA2G4F, 118003418, PLA2G4D, PLA2G4A; calcium-independent phospholipase A2: PLA2G6; HRAS-like suppressor 3: 118015969.
* Arachidonate <=> 12(S)-HPETE. Arachidonate + Oxygen <=> 12(S)-HPETE (R01596, EC 1.13.11.31). Catalysed by arachidonate 12-lipoxygenase: 117999898, ALOX12 (117999978).
* 12(S)-HPETE <=> Hepoxilin A3 (R07039, EC 5.4.4.7). Catalysed by hydroperoxy icosatetraenoate dehydratase/isomerase: ALOXE3 (118000045).
* 12(S)-HPETE <=> Hepoxilin B3 (R07040, EC 5.4.4.7). Catalysed by hydroperoxy icosatetraenoate dehydratase/isomerase: ALOXE3.
* Arachidonate <=> 12(R)-HPETE. Arachidonate + Oxygen <=> 12(R)-HPETE (R07038, EC 1.13.11.-). Catalysed by arachidonate 12-lipoxygenase (R-type): ALOX12B (118000185).
* Arachidonate <=> 14,15-EET. Arachidonate + Oxygen + NADPH + H+ <=> 14,15-EET + NADP+ + H2O (R07048, EC 1.14.14.1). Catalysed by cytochrome P450 family 2 subfamily B: 118022638; cytochrome P450 family 2 subfamily C: 118024006, 118024011; cytochrome P450 family 2 subfamily J: 118020215.
* 14,15-EET <=> 14,15-DHET. 14,15-EET + H2O <=> 14,15-DHET (R07108, EC 3.3.2.10). Catalysed by soluble epoxide hydrolase / lipid-phosphate phosphatase: EPHX2.
* Arachidonate <=> 11,12-EET. Arachidonate + Oxygen + NADPH + H+ <=> 11,12-EET + NADP+ + H2O (R07050, EC 1.14.14.1). Catalysed by cytochrome P450 family 2 subfamily B: 118022638; cytochrome P450 family 2 subfamily C: 118024006, 118024011; cytochrome P450 family 2 subfamily J: 118020215.
* 11,12-EET <=> 11,12-DHET. 11,12-EET + H2O <=> 11,12-DHET (R07109, EC 3.3.2.10). Catalysed by soluble epoxide hydrolase / lipid-phosphate phosphatase: EPHX2.
* Arachidonate <=> 8,9-EET. Arachidonate + Oxygen + NADPH + H+ <=> 8,9-EET + NADP+ + H2O (R07051, EC 1.14.14.1). Catalysed by cytochrome P450 family 2 subfamily B: 118022638; cytochrome P450 family 2 subfamily C: 118024006, 118024011; cytochrome P450 family 2 subfamily J: 118020215.
* 8,9-EET <=> 8,9-DHET. 8,9-EET + H2O <=> 8,9-DHET (R07110, EC 3.3.2.10). Catalysed by soluble epoxide hydrolase / lipid-phosphate phosphatase: EPHX2.
* Arachidonate <=> 5,6-EET. Arachidonate + Oxygen + NADPH + H+ <=> 5,6-EET + NADP+ + H2O (R07052, EC 1.14.14.1). Catalysed by cytochrome P450 family 2 subfamily B: 118022638; cytochrome P450 family 2 subfamily C: 118024006, 118024011; cytochrome P450 family 2 subfamily J: 118020215.
* 5,6-EET <=> 5,6-DHET. 5,6-EET + H2O <=> 5,6-DHET (R07111, EC 3.3.2.10). Catalysed by soluble epoxide hydrolase / lipid-phosphate phosphatase: EPHX2.
* Arachidonate <=> 8(S)-HPETE. Arachidonate + Oxygen <=> 8(S)-HPETE (R07053, EC 1.13.11.-). Catalysed by arachidonate 15-lipoxygenase (second type) / 8-lipoxygenase (S-type): ALOX15B (117999900).
* Prostaglandin H2 <=> Prostaglandin I2 (R02267, EC 5.3.99.4). Catalysed by prostacyclin synthase: PTGIS (118023956).
* Prostaglandin D2 <=> Prostaglandin H2. Prostaglandin H2 <=> Prostaglandin D2 (R02266, EC 5.3.99.2). Catalysed by prostaglandin-H2 D-isomerase: PTGDS (118018176); prostaglandin-H2 D-isomerase / glutathione transferase: HPGDS.
* Thromboxane A2 <=> Prostaglandin H2. Prostaglandin H2 <=> Thromboxane A2 (R02268, EC 5.3.99.5). Catalysed by thromboxane-A synthase: TBXAS1 (118021152).
* Nicotinamide-beta-riboside <=> Nicotinamide. Nicotinamide-beta-riboside + Orthophosphate <=> Nicotinamide + alpha-D-Ribose 1-phosphate (R02294, EC 2.4.2.1). Catalysed by purine-nucleoside phosphorylase: PNP.
* Nicotinamide-beta-riboside <=> Nicotinamide D-ribonucleotide. Nicotinamide D-ribonucleotide + H2O <=> Nicotinamide-beta-riboside + Orthophosphate (R02323, EC 3.1.3.5). Catalysed by 5'-nucleotidase: NT5M, NT5C1B, NT5DC4, NT5C1A, NT5C, NT5C2; 5'-nucleotidase: NT5E.
* Nicotinamide D-ribonucleotide <=> NAD+. NAD+ + H2O <=> AMP + Nicotinamide D-ribonucleotide (R00103, EC 3.6.1.22, 3.6.1.9). Catalysed by ectonucleotide pyrophosphatase/phosphodiesterase family member 1/3: ENPP1, ENPP3; NAD+ diphosphatase: 118009636, NUDT12, NUDT13.
* Nicotinamide D-ribonucleotide <=> NAD+. ATP + Nicotinamide D-ribonucleotide <=> Diphosphate + NAD+ (R00137, EC 2.7.7.1, 2.7.7.18). Catalysed by nicotinamide mononucleotide adenylyltransferase: NMNAT3, NMNAT2, NMNAT1.
* Nicotinamide D-ribonucleotide <=> Nicotinamide. Nicotinamide D-ribonucleotide + Diphosphate <=> Nicotinamide + 5-Phospho-alpha-D-ribose 1-diphosphate (R01271, EC 2.4.2.12). Catalysed by nicotinamide phosphoribosyltransferase: NAMPT (118020633).
* Nicotinamide-beta-riboside <=> Nicotinamide D-ribonucleotide. ATP + Nicotinamide-beta-riboside <=> ADP + Nicotinamide D-ribonucleotide (R02324, EC 2.7.1.22). Catalysed by nicotinamide/nicotinate riboside kinase: NMRK1.
* Bilirubin <=> Bilirubin beta-diglucuronide. 2 UDP-glucuronate + Bilirubin <=> 2 UDP + Bilirubin beta-diglucuronide (R02389, EC 2.4.1.17). Catalysed by glucuronosyltransferase: 118010479, 118010480, 118011719.
* Bilirubin <=> Biliverdin. Bilirubin + NAD+ <=> Biliverdin + NADH + H+ (R02391, EC 1.3.1.24). Catalysed by biliverdin reductase: BLVRA (118024538); biliverdin reductase / flavin reductase: BLVRB (118022653).
* Bilirubin <=> Biliverdin. Bilirubin + NADP+ <=> Biliverdin + NADPH + H+ (R02393, EC 1.3.1.24). Catalysed by biliverdin reductase: BLVRA; biliverdin reductase / flavin reductase: BLVRB.
* Cysteamine <=> Hypotaurine. Cysteamine + Oxygen <=> Hypotaurine (R02467, EC 1.13.11.19). Catalysed by cysteamine dioxygenase: 118019594, 118020090.
* Deoxycytidine <=> Deoxyuridine. Deoxycytidine + H2O <=> Deoxyuridine + Ammonia (R02485, EC 3.5.4.5). Catalysed by cytidine deaminase: CDA.
* Deoxyuridine <=> dUMP. ATP + Deoxyuridine <=> ADP + dUMP (R02099, EC 2.7.1.21). Catalysed by thymidine kinase: TK2, TK1.
* Deoxyuridine <=> dUMP. dUMP + H2O <=> Deoxyuridine + Orthophosphate (R02102, EC 3.1.3.5, 3.1.3.89). Catalysed by 5'-nucleotidase: NT5M, NT5C1B, NT5DC4, NT5C1A, NT5C, NT5C2; 5'-deoxynucleotidase: HDDC2; 5'-nucleotidase: NT5E.
* Deoxyuridine <=> Uracil. Deoxyuridine + Orthophosphate <=> Uracil + 2-Deoxy-D-ribose 1-phosphate (R02484, EC 2.4.2.3, 2.4.2.1). Catalysed by uridine phosphorylase: UPP2, UPP1; purine-nucleoside phosphorylase: PNP.
* (R)-Lactaldehyde <=> Methylglyoxal. (R)-Lactaldehyde + NAD+ <=> Methylglyoxal + NADH + H+ (R02527, EC 1.1.1.79). Catalysed by glyoxylate/hydroxypyruvate reductase: GRHPR.
* (R)-S-Lactoylglutathione <=> Methylglyoxal. (R)-S-Lactoylglutathione <=> Glutathione + Methylglyoxal (R02530, EC 4.4.1.5). Catalysed by lactoylglutathione lyase: GLO1 (118001216).
* Prostaglandin F2alpha <=> Prostaglandin E2. Prostaglandin F2alpha + NADP+ <=> Prostaglandin E2 + NADPH + H+ (R02581, EC 1.1.1.184, 1.1.1.189). Catalysed by carbonyl reductase 1: 118018856; carbonyl reductase 2: 118024153; carbonyl reductase 3: 118018858.
* Prostaglandin E2 <=> Prostaglandin H2. Prostaglandin H2 <=> Prostaglandin E2 (R02265, EC 5.3.99.3). Catalysed by microsomal prostaglandin-E synthase 2: PTGES2 (118017637); microsomal prostaglandin-E synthase 1: PTGES (118017594); cytosolic prostaglandin-E synthase: PTGES3 (118008697).
* N-Trimethyl-2-aminoethylphosphonate <=> CMP-N-trimethyl-2-aminoethylphosphonate. CTP + N-Trimethyl-2-aminoethylphosphonate <=> Diphosphate + CMP-N-trimethyl-2-aminoethylphosphonate (R02590, EC 2.7.7.15). Catalysed by choline-phosphate cytidylyltransferase: PCYT1A, PCYT1B.
* CMP-N-trimethyl-2-aminoethylphosphonate <=> Diacylglyceryl-N-trimethyl-2-aminoethylphosphonate. CMP-N-trimethyl-2-aminoethylphosphonate + 1,2-Diacyl-sn-glycerol <=> CMP + Diacylglyceryl-N-trimethyl-2-aminoethylphosphonate (R04922, EC 2.7.8.2). Catalysed by diacylglycerol cholinephosphotransferase: CHPT1; choline/ethanolamine phosphotransferase: CEPT1.
* beta-D-Fructose 2,6-bisphosphate <=> beta-D-Fructose 6-phosphate. beta-D-Fructose 2,6-bisphosphate + H2O <=> beta-D-Fructose 6-phosphate + Orthophosphate (R02731, EC 3.1.3.46). Catalysed by 6-phosphofructo-2-kinase / fructose-2,6-biphosphatase 3: PFKFB3 (118021610); fructose-2,6-bisphosphatase: TIGAR (118025765).
* beta-D-Fructose 6-phosphate <=> alpha-D-Glucose 6-phosphate. alpha-D-Glucose 6-phosphate <=> beta-D-Fructose 6-phosphate (R02740, EC 5.3.1.9). Catalysed by glucose-6-phosphate isomerase: GPI.
* 2-Deoxy-D-ribose 1-phosphate <=> 2-Deoxy-D-ribose 5-phosphate (R02749, EC 5.4.2.7). Catalysed by phosphoglucomutase / phosphopentomutase: PGM2.
* 2-Deoxy-D-ribose 5-phosphate <=> D-Glyceraldehyde 3-phosphate. 2-Deoxy-D-ribose 5-phosphate <=> D-Glyceraldehyde 3-phosphate + Acetaldehyde (R01066, EC 4.1.2.4). Catalysed by deoxyribose-phosphate aldolase: DERA (118025619).
* 2-Deoxy-D-ribose 5-phosphate <=> Deoxyribose. 2-Deoxy-D-ribose 5-phosphate + ADP <=> Deoxyribose + ATP (R02750, EC 2.7.1.15). Catalysed by ribokinase: RBKS.
* 3-Oxoacyl-[acyl-carrier protein] <=> (3R)-3-Hydroxyacyl-[acyl-carrier protein]. (3R)-3-Hydroxyacyl-[acyl-carrier protein] + NADP+ <=> 3-Oxoacyl-[acyl-carrier protein] + NADPH + H+ (R02767, EC 1.1.1.-). Catalysed by carbonyl reductase 4 / 3-oxoacyl-[acyl-carrier protein] reductase beta subunit: CBR4.
* (3R)-3-Hydroxyacyl-[acyl-carrier protein] <=> trans-2,3-Dehydroacyl-[acyl-carrier protein]. (3R)-3-Hydroxyacyl-[acyl-carrier protein] <=> trans-2,3-Dehydroacyl-[acyl-carrier protein] + H2O (R10208, EC 4.2.1.-). Catalysed by 3-hydroxyacyl-thioester dehydratase, animal type: HTD2.
* P1,P4-Bis(5'-xanthosyl) tetraphosphate <=> XTP. P1,P4-Bis(5'-xanthosyl) tetraphosphate + H2O <=> XTP + Xanthosine 5'-phosphate (R02805, EC 3.6.1.17). Catalysed by bis(5'-nucleosidyl)-tetraphosphatase: NUDT2.
* XTP <=> Xanthosine 5'-phosphate. XTP + H2O <=> Xanthosine 5'-phosphate + Diphosphate (R02720, EC 3.6.1.66). Catalysed by XTP/dITP diphosphohydrolase: ITPA.
* 21-Deoxycortisol <=> Cortisol. 21-Deoxycortisol + [Reduced NADPH---hemoprotein reductase] + Oxygen <=> Cortisol + [Oxidized NADPH---hemoprotein reductase] + H2O (R02838, EC 1.14.14.16). Catalysed by steroid 21-monooxygenase: 118027311.
* 5-Hydroxyindoleacetaldehyde <=> Serotonin. Serotonin + H2O + Oxygen <=> 5-Hydroxyindoleacetaldehyde + Ammonia + Hydrogen peroxide (R02908, EC 1.4.3.4). Catalysed by monoamine oxidase: MAOA, MAOB.
* Pantetheine <=> Pantetheine 4'-phosphate. ATP + Pantetheine <=> ADP + Pantetheine 4'-phosphate (R02971, EC 2.7.1.33). Catalysed by type II pantothenate kinase: PANK2, PANK3, PANK1.
* Pantetheine <=> Pantothenate. Pantetheine + H2O <=> Pantothenate + Cysteamine (R02973, EC 3.5.1.92). Catalysed by pantetheine hydrolase: 118000789, 118001370.
* Leukotriene B4 <=> Leukotriene A4. Leukotriene A4 + H2O <=> Leukotriene B4 (R03057, EC 3.3.2.6). Catalysed by leukotriene-A4 hydrolase: LTA4H (117998863).
* Leukotriene A4 <=> 5(S)-HPETE. 5(S)-HPETE <=> Leukotriene A4 + H2O (R03058, EC 1.13.11.34). Catalysed by arachidonate 5-lipoxygenase: ALOX5 (118023026).
* 5(S)-HPETE <=> Arachidonate. Arachidonate + Oxygen <=> 5(S)-HPETE (R01595, EC 1.13.11.34). Catalysed by arachidonate 5-lipoxygenase: ALOX5.
* 5(S)-HPETE <=> 5(S)-HETE. 2 Glutathione + 5(S)-HPETE <=> Glutathione disulfide + 5(S)-HETE + H2O (R07034, EC 1.11.1.12). Catalysed by phospholipid-hydroperoxide glutathione peroxidase: GPX4.
* Leukotriene C4 <=> Leukotriene A4. Leukotriene A4 + Glutathione <=> Leukotriene C4 (R03059, EC 4.4.1.20). Catalysed by leukotriene-C4 synthase: LTC4S (118026475).
* 3-Mercaptolactate <=> Mercaptopyruvate. 3-Mercaptolactate + NAD+ <=> Mercaptopyruvate + NADH + H+ (R03104, EC 1.1.1.27). Catalysed by L-lactate dehydrogenase: 118001868, 118001986, 118004246, 118007607, LDHA, 118015671, 118020711, 118022267, 118024752, LDHB.
* N-Formyl-L-aspartate <=> L-Aspartate. N-Formyl-L-aspartate + H2O <=> Formate + L-Aspartate (R00526, EC 3.5.1.15). Catalysed by aspartoacylase: ASPA.
* 4-Trimethylammoniobutanal <=> 4-Trimethylammoniobutanoate. 4-Trimethylammoniobutanal + NAD+ + H2O <=> 4-Trimethylammoniobutanoate + NADH + H+ (R03283, EC 1.2.1.3, 1.2.1.47). Catalysed by aldehyde dehydrogenase (NAD+): ALDH16A1, ALDH3A2, 118010107, ALDH1B1, ALDH2; aldehyde dehydrogenase family 9 member A1: ALDH9A1; aldehyde dehydrogenase family 7 member A1: ALDH7A1.
* 4-Trimethylammoniobutanoate <=> Carnitine. 4-Trimethylammoniobutanoate + 2-Oxoglutarate + Oxygen <=> Carnitine + Succinate + CO2 (R02397, EC 1.14.11.1). Catalysed by gamma-butyrobetaine dioxygenase: BBOX1 (118015710).
* D-myo-Inositol 1,3-bisphosphate <=> Inositol 1-phosphate. D-myo-Inositol 1,3-bisphosphate + H2O <=> Inositol 1-phosphate + Orthophosphate (R03330, EC 3.1.3.64). Catalysed by myotubularin: MTM1.
* Protein lysine <=> Procollagen 5-hydroxy-L-lysine. Protein lysine + 2-Oxoglutarate + Oxygen <=> Procollagen 5-hydroxy-L-lysine + Succinate + CO2 (R03376, EC 1.14.11.4). Catalysed by procollagen-lysine,2-oxoglutarate 5-dioxygenase 1: PLOD1 (118019998); procollagen-lysine,2-oxoglutarate 5-dioxygenase 2: PLOD2 (118004851); lysyl hydroxylase/galactosyltransferase/glucosyltransferase: PLOD3 (117999442).
* Procollagen 5-hydroxy-L-lysine <=> 5-(D-Galactosyloxy)-L-lysine-procollagen. UDP-alpha-D-galactose + Procollagen 5-hydroxy-L-lysine <=> UDP + 5-(D-Galactosyloxy)-L-lysine-procollagen (R03380, EC 2.4.1.50). Catalysed by collagen beta-1,O-galactosyltransferase: COLGALT1 (118004872), COLGALT2 (118014380); lysyl hydroxylase/galactosyltransferase/glucosyltransferase: PLOD3.
* L-Hydroxylysine <=> 5-Phosphooxy-L-lysine. GTP + L-Hydroxylysine <=> GDP + 5-Phosphooxy-L-lysine (R03378, EC 2.7.1.81). Catalysed by hydroxylysine kinase: HYKK (118023141).
* 5-Phosphooxy-L-lysine <=> L-2-Aminoadipate 6-semialdehyde. 5-Phosphooxy-L-lysine + H2O <=> L-2-Aminoadipate 6-semialdehyde + Ammonia + Orthophosphate (R10270, EC 4.2.3.134). Catalysed by 5-phosphonooxy-L-lysine phospho-lyase: PHYKPL (118016518).
* 1-(1-Alkenyl)-sn-glycero-3-phosphoethanolamine <=> sn-Glycero-3-phosphoethanolamine. 1-(1-Alkenyl)-sn-glycero-3-phosphoethanolamine + H2O <=> Aldehyde + sn-Glycero-3-phosphoethanolamine (R03415, EC 3.3.2.2). Catalysed by alkenylglycerophosphocholine hydrolase: TMEM86B (117998002), TMEM86A (118015678).
* N6,N6,N6-Trimethyl-L-lysine <=> (3S)-3-Hydroxy-N6,N6,N6-trimethyl-L-lysine. N6,N6,N6-Trimethyl-L-lysine + 2-Oxoglutarate + Oxygen <=> (3S)-3-Hydroxy-N6,N6,N6-trimethyl-L-lysine + Succinate + CO2 (R03451, EC 1.14.11.8). Catalysed by trimethyllysine dioxygenase: TMLHE (118014281).
* 1D-myo-Inositol 3,4,5,6-tetrakisphosphate <=> 1D-myo-Inositol 1,3,4,5,6-pentakisphosphate. ATP + 1D-myo-Inositol 3,4,5,6-tetrakisphosphate <=> ADP + 1D-myo-Inositol 1,3,4,5,6-pentakisphosphate (R03479, EC 2.7.1.134). Catalysed by inositol-1,3,4-trisphosphate 5/6-kinase / inositol-tetrakisphosphate 1-kinase: ITPK1.
* Phylloquinone <=> Vitamin K1 epoxide. Phylloquinone + Oxidized dithiothreitol + H2O <=> Vitamin K1 epoxide + Dithiothreitol (R03511, EC 1.17.4.4). Catalysed by vitamin-K-epoxide reductase (warfarin-sensitive): VKORC1L1 (117999538), VKORC1 (117999567).
* Vitamin K1 epoxide <=> Phylloquinol. Gla protein + Vitamin K1 epoxide + H2O <=> Gla protein precursor + Phylloquinol + CO2 + Oxygen (R05144, EC 4.1.1.90). Catalysed by vitamin K-dependent gamma-carboxylase: GGCX (118007911).
* 2-Hydroxyglutarate <=> 2-Oxoglutarate. 2-Hydroxyglutarate + FAD <=> 2-Oxoglutarate + FADH2 (R03534, EC 1.1.99.2). Catalysed by 2-hydroxyglutarate dehydrogenase: L2HGDH (118002663).
* Carbamate <=> Carbamoyl phosphate. ATP + Carbamate <=> ADP + Carbamoyl phosphate (R01395, EC 6.3.5.5). Catalysed by carbamoyl-phosphate synthase / aspartate carbamoyltransferase / dihydroorotase: CAD.
* L-Selenocysteine <=> L-Alanine + Hydrogen selenide. L-Selenocysteine + Reduced acceptor <=> Hydrogen selenide + L-Alanine + Acceptor (R03599, EC 4.4.1.16). Catalysed by selenocysteine lyase: SCLY (118011893).
* Hydrogen selenide <=> Selenophosphoric acid. ATP + Hydrogen selenide + H2O <=> AMP + Selenophosphoric acid + Orthophosphate (R03595, EC 2.7.9.3). Catalysed by selenide, water dikinase: SEPHS2 (117999596), SEPHS1 (118021572), 118022710.
* Selenophosphoric acid <=> L-Selenocysteinyl-tRNA(Sec). O-Phosphoseryl-tRNA(Sec) + Selenophosphoric acid + H2O <=> L-Selenocysteinyl-tRNA(Sec) + 2 Orthophosphate (R08224, EC 2.9.1.2). Catalysed by O-phospho-L-seryl-tRNASec:L-selenocysteinyl-tRNA synthase: SEPSECS (118010653).
* (9Z,11E)-(13S)-13-Hydroperoxyoctadeca-9,11-dienoic acid <=> Linoleate. Linoleate + Oxygen <=> (9Z,11E)-(13S)-13-Hydroperoxyoctadeca-9,11-dienoic acid (R03626, EC 1.13.11.33). Catalysed by arachidonate 15-lipoxygenase: 117999977.
* Linoleate <=> Phosphatidylcholine. Phosphatidylcholine + H2O <=> 1-Acyl-sn-glycero-3-phosphocholine + Linoleate (R07064, EC 3.1.1.4). Catalysed by secretory phospholipase A2: PLA2G1B, PLA2G3, PLA2G2C, PLA2G2F, 118020316, 118020317, 118020318, PLA2G12B, 118021946, PLA2G12A; phospholipase B1, membrane-associated: PLB1; cytosolic phospholipase A2: PLA2G4E, PLA2G4F, 118003418, PLA2G4D, PLA2G4A; calcium-independent phospholipase A2: PLA2G6; HRAS-like suppressor 3: 118015969.
* Glutaminyl-tRNA <=> L-Glutamine. ATP + L-Glutamine + tRNA(Gln) <=> AMP + Diphosphate + Glutaminyl-tRNA (R03652, EC 6.1.1.18). Catalysed by glutaminyl-tRNA synthetase: QARS1 (118005726).
* L-Dopachrome <=> 5,6-Dihydroxyindole-2-carboxylate (R03673, EC 5.3.3.12). Catalysed by dopachrome tautomerase: DCT (118009126).
* 5,6-Dihydroxyindole-2-carboxylate <=> 5,6-Indolequinone-2-carboxylic acid. 2 5,6-Dihydroxyindole-2-carboxylate + Oxygen <=> 2 5,6-Indolequinone-2-carboxylic acid + 2 H2O (R08965, EC 1.14.18.-). Catalysed by tyrosinase-related protein 1: TYRP1 (117998999).
* 5,6-Dihydroxyindole <=> Indole-5,6-quinone. 2 5,6-Dihydroxyindole + Oxygen <=> 2 Indole-5,6-quinone + 2 H2O (R04884, EC 1.14.18.1). Catalysed by tyrosinase: TYR.
* 2-Dehydro-3-deoxy-L-fuconate <=> L-Fuconate. L-Fuconate <=> 2-Dehydro-3-deoxy-L-fuconate + H2O (R03688, EC 4.2.1.68). Catalysed by L-fuconate dehydratase: ENOSF1 (118004700).
* Aminoacetone <=> Methylglyoxal. Aminoacetone + H2O + Oxygen <=> Methylglyoxal + Ammonia + Hydrogen peroxide (R02529, EC 1.4.3.21, 1.4.3.4). Catalysed by monoamine oxidase: MAOA, MAOB; primary-amine oxidase: 118014690, 118018299, 118024938.
* Linoleoyl-CoA <=> gamma-Linolenoyl-CoA. Linoleoyl-CoA + 2 Ferrocytochrome b5 + Oxygen + 2 H+ <=> gamma-Linolenoyl-CoA + 2 Ferricytochrome b5 + 2 H2O (R03814, EC 1.14.19.3). Catalysed by acyl-CoA 6-desaturase (Delta-6 desaturase): FADS2 (118015922).
* Phylloquinone <=> Phylloquinol. Phylloquinone + NADH + H+ <=> Phylloquinol + NAD+ (R03816, EC 1.6.5.2). Catalysed by NAD(P)H dehydrogenase (quinone): NQO1.
* Tryparedoxin <=> Tryparedoxin disulfide. 2'-Deoxyribonucleoside diphosphate + Tryparedoxin disulfide + H2O <=> Ribonucleoside diphosphate + Tryparedoxin (R08363, EC 1.17.4.1). Catalysed by ribonucleoside-diphosphate reductase subunit M1: RRM1; ribonucleoside-diphosphate reductase subunit M2: RRM2, RRM2B, 118015699.
* Protein lysine <=> Protein N6-methyl-L-lysine. Protein lysine + S-Adenosyl-L-methionine <=> Protein N6-methyl-L-lysine + S-Adenosyl-L-homocysteine (R03875, EC 2.1.1.354, 2.1.1.355, 2.1.1.356, 2.1.1.357, 2.1.1.359, 2.1.1.360, 2.1.1.361, 2.1.1.364, 2.1.1.367, 2.1.1.370, 2.1.1.371, 2.1.1.60). Catalysed by [histone H3]-lysine9 N-methyltransferase (ecotropic virus integration site 1 protein): MECOM (118006026); [histone H3]-lysine4 N-trimethyltransferase ASH1L: ASH1L (118013887); [histone H3]-lysine4 N-trimethyltransferase MLL1: KMT2A (118013279); [histone H3]-lysine4 N-trimethyltransferase MLL2: KMT2D (118008878); [histone H3]-lysine4 N-trimethyltransferase MLL3: KMT2C (118026826); [histone H3]-lysine4 N-trimethyltransferase MLL5: KMT2E (118020644); [histone H3]-lysine9 N-trimethyltransferase SUV39H: SUV39H1 (118010050), SUV39H2 (118021560); [histone H3]-lysine9 N-trimethyltransferase EHMT: EHMT1 (118017468), EHMT2 (118027316); [histone H3]-lysine4 N-trimethyltransferase SETD1: SETD1A (117999573), SETD1B (118018434); [histone H3]-lysine36 N-trimethyltransferase: SETD2 (118005368); [histone H3]-lysine36 N-dimethyltransferase NSD2: NSD2 (118010791); [histone H3]-lysine4 N-dimethyltransferase / [histone H3]-lysine27 N-dimethyltransferase: NSD3 (118009959); [histone H3]-lysine4/36 N-trimethyltransferase SMYD: SMYD1 (118007881), SMYD2 (118014331), SMYD3 (118014567); [histone H3]-lysine79 N-trimethyltransferase: DOT1L (118005686); [histone H4]-lysine20 N-methyltransferase SETD8: KMT5A (118018398); [histone H3]-lysine27 N-trimethyltransferase EZH2: EZH2 (118021219); [histone H3]-lysine4 N-methyltransferase: SETD7 (118022305); [histone H3]-lysine9 N-trimethyltransferase PRDM2: PRDM2 (118019988); [histone H3]-lysine36 N-dimethyltransferase SETMAR: 118005138; [histone H3]-lysine4 N-trimethyltransferase MLL4: KMT2B (118022788); [histone H3]-lysine36 N-dimethyltransferase NSD1: NSD1 (118017168); [histone H3]-lysine27 N-trimethyltransferase EZH1: EZH1 (118024929); [histone H3]-lysine9 N-trimethyltransferase SETDB2: SETDB2 (118009449); calmodulin-lysine N-methyltransferase: CAMKMT (118008181); [histone H4]-lysine20 N-methyltransferase PRDM6: PRDM6 (118016573); [histone H3]-lysine4 N-trimethyltransferase PRDM7/9: PRDM7 (118023394); [histone H3]-lysine9 N-methyltransferase: PRDM16 (118019654).
* Protein N6-methyl-L-lysine <=> Protein N6,N6-dimethyl-L-lysine. S-Adenosyl-L-methionine + Protein N6-methyl-L-lysine <=> S-Adenosyl-L-homocysteine + Protein N6,N6-dimethyl-L-lysine (R04866, EC 2.1.1.354, 2.1.1.355, 2.1.1.356, 2.1.1.357, 2.1.1.359, 2.1.1.360, 2.1.1.362, 2.1.1.370, 2.1.1.371, 2.1.1.60). Catalysed by [histone H3]-lysine4 N-trimethyltransferase ASH1L: ASH1L; [histone H3]-lysine4 N-trimethyltransferase MLL1: KMT2A; [histone H3]-lysine4 N-trimethyltransferase MLL2: KMT2D; [histone H3]-lysine4 N-trimethyltransferase MLL3: KMT2C; [histone H3]-lysine4 N-trimethyltransferase MLL5: KMT2E; [histone H3]-lysine9 N-trimethyltransferase SUV39H: SUV39H1, SUV39H2; [histone H3]-lysine9 N-trimethyltransferase EHMT: EHMT1, EHMT2; [histone H3]-lysine4 N-trimethyltransferase SETD1: SETD1A, SETD1B; [histone H3]-lysine36 N-trimethyltransferase: SETD2; [histone H3]-lysine36 N-dimethyltransferase NSD2: NSD2; [histone H3]-lysine4 N-dimethyltransferase / [histone H3]-lysine27 N-dimethyltransferase: NSD3; [histone H3]-lysine4/36 N-trimethyltransferase SMYD: SMYD1, SMYD2, SMYD3; [histone H3]-lysine79 N-trimethyltransferase: DOT1L; [histone H4]-N-methyl-L-lysine20 N-methyltransferase: KMT5C (117997814), KMT5B (118016151); [histone H3]-lysine27 N-trimethyltransferase EZH2: EZH2; [histone H3]-lysine9 N-trimethyltransferase PRDM2: PRDM2; [histone H3]-lysine36 N-dimethyltransferase SETMAR: 118005138; [histone H3]-lysine4 N-trimethyltransferase MLL4: KMT2B; [histone H3]-lysine36 N-dimethyltransferase NSD1: NSD1; [histone H3]-lysine27 N-trimethyltransferase EZH1: EZH1; [histone H3]-lysine9 N-trimethyltransferase SETDB2: SETDB2; calmodulin-lysine N-methyltransferase: CAMKMT; [histone H3]-lysine4 N-trimethyltransferase PRDM7/9: PRDM7.

Name of this pathway: Metabolic pathways - Mirounga leonina (Southern elephant seal)
KEGG pathway mlx01100
